bin32.mdl (vicru93/Community-scale-metabolic-modelling-in-AD): Alanine, aspartate and glutamate metabolism
Organism: an organism or community that the file does not name
15 reactions and 48 genes.
The model file names no subsystems; reactions are grouped by the subsystem or pathway that their identifiers have in BiGG, VMH, KEGG or MetaCyc, so a group may be only a fragment of its pathway.

- H2O + 2 ATP + CO2 + NH3 → 2 ADP + Phosphate + 3 H+ + Carbamoylphosphate in the cytosol. Carbon-dioxide:ammonia ligase (ADP-forming,carbamate-phosphorylating) (EC 6.3.4.16), encoded by bin32_IDBA_re-assembly_contigs.fa_assembly.RAST.CDS.844 and bin32_IDBA_re-assembly_contigs.fa_assembly.RAST.CDS.844_mRNA.
- H2O + NAD + L-Alanine ⇌ NADH + NH3 + Pyruvate + H+ in the cytosol. L-Alanine:NAD+ oxidoreductase (deaminating) (EC 1.4.1.1), encoded by bin32_IDBA_re-assembly_contigs.fa_assembly.RAST.CDS.1977_mRNA and bin32_IDBA_re-assembly_contigs.fa_assembly.RAST.CDS.515_mRNA and bin32_IDBA_re-assembly_contigs.fa_assembly.RAST.CDS.515 and bin32_IDBA_re-assembly_contigs.fa_assembly.RAST.CDS.1977.
- 2-Oxoglutarate + L-Alanine ⇌ Pyruvate + L-Glutamate in the cytosol. L-Alanine:2-oxoglutarate aminotransferase (EC 2.6.1.2), encoded by bin32_IDBA_re-assembly_contigs.fa_assembly.RAST.CDS.213_mRNA and bin32_IDBA_re-assembly_contigs.fa_assembly.RAST.CDS.213.
- L-Glutamine + D-fructose-6-phosphate ⇌ L-Glutamate + D-Glucosamine phosphate in the cytosol. L-glutamine:D-fructose-6-phosphate isomerase (deaminating) (EC 2.6.1.16), encoded by bin32_IDBA_re-assembly_contigs.fa_assembly.RAST.CDS.652 and bin32_IDBA_re-assembly_contigs.fa_assembly.RAST.CDS.652_mRNA.
- ATP + NH3 + L-Glutamate → ADP + Phosphate + L-Glutamine + H+ in the cytosol. L-Glutamate:ammonia ligase (ADP-forming) (EC 6.3.1.2), encoded by bin32_IDBA_re-assembly_contigs.fa_assembly.RAST.CDS.610_mRNA and bin32_IDBA_re-assembly_contigs.fa_assembly.RAST.CDS.610.
- H2O + ATP + L-Aspartate + L-Glutamine → PPi + AMP + L-Glutamate + 2 H+ + L-Asparagine in the cytosol. L-aspartate:L-glutamine amido-ligase (AMP-forming) (EC 6.3.5.4), encoded by bin32_IDBA_re-assembly_contigs.fa_assembly.RAST.CDS.1650 and bin32_IDBA_re-assembly_contigs.fa_assembly.RAST.CDS.1650_mRNA.
- H2O + NADP + L-Glutamate ⇌ NADPH + NH3 + 2-Oxoglutarate + H+ in the cytosol. L-Glutamate:NADP+ oxidoreductase (deaminating) (EC 1.4.1.4, 1.4.1.3), encoded by (bin32_IDBA_re-assembly_contigs.fa_assembly.RAST.CDS.655 and bin32_IDBA_re-assembly_contigs.fa_assembly.RAST.CDS.655_mRNA) or (bin32_IDBA_re-assembly_contigs.fa_assembly.RAST.CDS.608_mRNA and bin32_IDBA_re-assembly_contigs.fa_assembly.RAST.CDS.608) or (bin32_IDBA_re-assembly_contigs.fa_assembly.RAST.CDS.1565_mRNA and bin32_IDBA_re-assembly_contigs.fa_assembly.RAST.CDS.609_mRNA and bin32_IDBA_re-assembly_contigs.fa_assembly.RAST.CDS.609 and bin32_IDBA_re-assembly_contigs.fa_assembly.RAST.CDS.290 and bin32_IDBA_re-assembly_contigs.fa_assembly.RAST.CDS.290_mRNA and bin32_IDBA_re-assembly_contigs.fa_assembly.RAST.CDS.1565).
- 2-Oxoglutarate + L-Aspartate ⇌ L-Glutamate + Oxaloacetate in the cytosol. L-Aspartate:2-oxoglutarate aminotransferase (EC 2.6.1.1), encoded by (bin32_IDBA_re-assembly_contigs.fa_assembly.RAST.CDS.1086 and bin32_IDBA_re-assembly_contigs.fa_assembly.RAST.CDS.1200 and bin32_IDBA_re-assembly_contigs.fa_assembly.RAST.CDS.1086_mRNA) or bin32_IDBA_re-assembly_contigs.fa_assembly.RAST.CDS.1200.
- NADP + 2 L-Glutamate ⇌ NADPH + 2-Oxoglutarate + L-Glutamine + H+ in the cytosol. L-Glutamate:NADP+ oxidoreductase (transaminating) (EC 1.4.1.13), encoded by bin32_IDBA_re-assembly_contigs.fa_assembly.RAST.CDS.1565_mRNA and bin32_IDBA_re-assembly_contigs.fa_assembly.RAST.CDS.609_mRNA and bin32_IDBA_re-assembly_contigs.fa_assembly.RAST.CDS.608_mRNA and bin32_IDBA_re-assembly_contigs.fa_assembly.RAST.CDS.608 and bin32_IDBA_re-assembly_contigs.fa_assembly.RAST.CDS.609 and bin32_IDBA_re-assembly_contigs.fa_assembly.RAST.CDS.290 and bin32_IDBA_re-assembly_contigs.fa_assembly.RAST.CDS.290_mRNA and bin32_IDBA_re-assembly_contigs.fa_assembly.RAST.CDS.1565.
- H2O + L-Glutamine → NH3 + L-Glutamate in the cytosol. L-Glutamine amidohydrolase (EC 6.3.5.5, 3.5.1.38, 6.3.5.4, 3.5.1.2), encoded by bin32_IDBA_re-assembly_contigs.fa_assembly.RAST.CDS.776_mRNA and bin32_IDBA_re-assembly_contigs.fa_assembly.RAST.CDS.1815_mRNA and bin32_IDBA_re-assembly_contigs.fa_assembly.RAST.CDS.1666 and bin32_IDBA_re-assembly_contigs.fa_assembly.RAST.CDS.775_mRNA and bin32_IDBA_re-assembly_contigs.fa_assembly.RAST.CDS.1666_mRNA and bin32_IDBA_re-assembly_contigs.fa_assembly.RAST.CDS.1141 and bin32_IDBA_re-assembly_contigs.fa_assembly.RAST.CDS.1667 and bin32_IDBA_re-assembly_contigs.fa_assembly.RAST.CDS.775 and bin32_IDBA_re-assembly_contigs.fa_assembly.RAST.CDS.332 and bin32_IDBA_re-assembly_contigs.fa_assembly.RAST.CDS.1667_mRNA and bin32_IDBA_re-assembly_contigs.fa_assembly.RAST.CDS.1141_mRNA and bin32_IDBA_re-assembly_contigs.fa_assembly.RAST.CDS.1815 and bin32_IDBA_re-assembly_contigs.fa_assembly.RAST.CDS.776.
- H2O + L-Asparagine → NH3 + L-Aspartate in the cytosol. L-Asparagine amidohydrolase (EC 3.5.1.1, 3.5.1.38), encoded by bin32_IDBA_re-assembly_contigs.fa_assembly.RAST.CDS.1064 and bin32_IDBA_re-assembly_contigs.fa_assembly.RAST.CDS.1064_mRNA.
- H2O + O2 + L-Aspartate → NH3 + H2O2 + Oxaloacetate in the cytosol. L-Aspartic acid:oxygen oxidoreductase (deaminating) (EC 1.4.3.2, 1.4.3.16), encoded by bin32_IDBA_re-assembly_contigs.fa_assembly.RAST.CDS.1355_mRNA and bin32_IDBA_re-assembly_contigs.fa_assembly.RAST.CDS.1355.
- ATP + NH3 + L-Aspartate → PPi + AMP + 2 H+ + L-Asparagine in the cytosol. L-Aspartate:ammonia ligase (AMP-forming) (EC 6.3.1.1, 6.3.5.4), encoded by bin32_IDBA_re-assembly_contigs.fa_assembly.RAST.CDS.1534 and bin32_IDBA_re-assembly_contigs.fa_assembly.RAST.CDS.1534_mRNA.
- ATP + L-Aspartate + Citrulline → PPi + AMP + 2 H+ + L-Argininosuccinate in the cytosol. L-Citrulline:L-aspartate ligase (AMP-forming) (EC 6.3.4.5), no gene assigned.
- L-Argininosuccinate ⇌ L-Arginine + Fumarate in the cytosol. 2-(Nomega-L-arginino)succinate arginine-lyase (fumarate-forming) (EC 4.3.2.1), encoded by bin32_IDBA_re-assembly_contigs.fa_assembly.RAST.CDS.561 and bin32_IDBA_re-assembly_contigs.fa_assembly.RAST.CDS.561_mRNA.

Genes: bin32_IDBA_re-assembly_contigs.fa_assembly.RAST.CDS.1355_mRNA, bin32_IDBA_re-assembly_contigs.fa_assembly.RAST.CDS.1355, bin32_IDBA_re-assembly_contigs.fa_assembly.RAST.CDS.1650, bin32_IDBA_re-assembly_contigs.fa_assembly.RAST.CDS.1650_mRNA, bin32_IDBA_re-assembly_contigs.fa_assembly.RAST.CDS.213_mRNA, bin32_IDBA_re-assembly_contigs.fa_assembly.RAST.CDS.213, bin32_IDBA_re-assembly_contigs.fa_assembly.RAST.CDS.561, bin32_IDBA_re-assembly_contigs.fa_assembly.RAST.CDS.561_mRNA, bin32_IDBA_re-assembly_contigs.fa_assembly.RAST.CDS.1534, bin32_IDBA_re-assembly_contigs.fa_assembly.RAST.CDS.1534_mRNA, bin32_IDBA_re-assembly_contigs.fa_assembly.RAST.CDS.652, bin32_IDBA_re-assembly_contigs.fa_assembly.RAST.CDS.652_mRNA, bin32_IDBA_re-assembly_contigs.fa_assembly.RAST.CDS.610_mRNA, bin32_IDBA_re-assembly_contigs.fa_assembly.RAST.CDS.610, bin32_IDBA_re-assembly_contigs.fa_assembly.RAST.CDS.844, bin32_IDBA_re-assembly_contigs.fa_assembly.RAST.CDS.844_mRNA, bin32_IDBA_re-assembly_contigs.fa_assembly.RAST.CDS.776_mRNA, bin32_IDBA_re-assembly_contigs.fa_assembly.RAST.CDS.1815_mRNA, bin32_IDBA_re-assembly_contigs.fa_assembly.RAST.CDS.1666, bin32_IDBA_re-assembly_contigs.fa_assembly.RAST.CDS.775_mRNA, bin32_IDBA_re-assembly_contigs.fa_assembly.RAST.CDS.1666_mRNA, bin32_IDBA_re-assembly_contigs.fa_assembly.RAST.CDS.1141, bin32_IDBA_re-assembly_contigs.fa_assembly.RAST.CDS.1667, bin32_IDBA_re-assembly_contigs.fa_assembly.RAST.CDS.775, bin32_IDBA_re-assembly_contigs.fa_assembly.RAST.CDS.332, bin32_IDBA_re-assembly_contigs.fa_assembly.RAST.CDS.1667_mRNA, bin32_IDBA_re-assembly_contigs.fa_assembly.RAST.CDS.1141_mRNA, bin32_IDBA_re-assembly_contigs.fa_assembly.RAST.CDS.1815, bin32_IDBA_re-assembly_contigs.fa_assembly.RAST.CDS.776, bin32_IDBA_re-assembly_contigs.fa_assembly.RAST.CDS.655, bin32_IDBA_re-assembly_contigs.fa_assembly.RAST.CDS.655_mRNA, bin32_IDBA_re-assembly_contigs.fa_assembly.RAST.CDS.608_mRNA, bin32_IDBA_re-assembly_contigs.fa_assembly.RAST.CDS.608, bin32_IDBA_re-assembly_contigs.fa_assembly.RAST.CDS.1565_mRNA, bin32_IDBA_re-assembly_contigs.fa_assembly.RAST.CDS.609_mRNA, bin32_IDBA_re-assembly_contigs.fa_assembly.RAST.CDS.609, bin32_IDBA_re-assembly_contigs.fa_assembly.RAST.CDS.290, bin32_IDBA_re-assembly_contigs.fa_assembly.RAST.CDS.290_mRNA, bin32_IDBA_re-assembly_contigs.fa_assembly.RAST.CDS.1565, bin32_IDBA_re-assembly_contigs.fa_assembly.RAST.CDS.1977_mRNA, bin32_IDBA_re-assembly_contigs.fa_assembly.RAST.CDS.515_mRNA, bin32_IDBA_re-assembly_contigs.fa_assembly.RAST.CDS.515, bin32_IDBA_re-assembly_contigs.fa_assembly.RAST.CDS.1977, bin32_IDBA_re-assembly_contigs.fa_assembly.RAST.CDS.1086, bin32_IDBA_re-assembly_contigs.fa_assembly.RAST.CDS.1200, bin32_IDBA_re-assembly_contigs.fa_assembly.RAST.CDS.1086_mRNA, bin32_IDBA_re-assembly_contigs.fa_assembly.RAST.CDS.1064, bin32_IDBA_re-assembly_contigs.fa_assembly.RAST.CDS.1064_mRNA